Glutathione metabolism in Campylobacter concisus
Subsystem of 199.248 (emmamglass/ProbioticsAndWomensHealth), a genome-scale metabolic model of Campylobacter concisus. It holds 6 reactions and 6 genes.
The model file names no subsystems; reactions are grouped by the subsystem or pathway that their identifiers have in BiGG, VMH, KEGG or MetaCyc, so a group may be only a fragment of its pathway.
Gene identifiers with a prefix, such as ccoc:CCON33237_0995, appear to be sequence matches in KEGG and can belong to other species.

reaction | equation | compartment | EC | gene rule | PMID
rxn33806_c: Isocitrate Dehydrogenase (Nadp+) | NADP + Isocitrate -> NADPH + CO2 + 2-Oxoglutarate | cytosol | 1.1.1.42 | ccoc:CCON33237_0995 | -
rxn31689_c: Cytosol Aminopeptidase | R-S-Cysteinylglycine + H2O <-> R-S-Alanine + Glycine | cytosol | 3.4.11.1, 3.4.11.2, 3.4.11.23 | ccoc:CCON33237_0587 or meg:DKB62_06195 or ccoc:CCON33237_1295 | -
rxn32991_c: L-cysteinylglycine dipeptidase | Cys-Gly + H2O <-> Glycine + L-Cysteine | cytosol | 3.4.11.1, 3.4.11.2, 3.4.11.23 | ccoc:CCON33237_0587 or meg:DKB62_06195 or ccoc:CCON33237_1295 | -
rxn32133_c: Glutathione Reductase (Nadph) | Oxidized glutathione + NADPH + H+ <-> NADP + 2 GSH | cytosol | 1.6.4.2, 1.8.1.7 | llm:llmg_2331 | -
rxn01403_c: gamma-L-Glutamyl-L-cysteinyl-glycine:spermidine ligase (ADP-forming) | ATP + GSH + Spermidine -> Glutathionylspermidine + ADP + Phosphate + H+ | cytosol | 6.3.1.8, 6.3.1.9 | gni:GNIT_0241 | -
rxn01404_c: gamma-L-Glutamyl-L-cysteinyl-glycine:spermidine amidase | H2O + Glutathionylspermidine <-> GSH + Spermidine | cytosol | 3.5.1.-, 3.5.1.78 | gni:GNIT_0241 | -